A KEGG organism pathway
Organism: Coxiella burnetii RSA 493 (Prokaryotes > Bacteria > other Gammaproteobacteria > Coxiella)
The steps and any description are KEGG's general ones. This genome's genes are matched to them by orthology.

## Reaction sequence 1 (genes listed for only part of it)
1. Acetyl-CoA <=> Acetoacetyl-CoA. 2 Acetyl-CoA <=> CoA + Acetoacetyl-CoA (R00238, EC 2.3.1.9). Catalysed by acetyl-CoA C-acetyltransferase: CBU_0974, CBU_0574.
2. Acetoacetyl-CoA + Acetyl-CoA => (S)-3-Hydroxy-3-methylglutaryl-CoA. Reaction R01978. No gene is listed for this step.
3. (S)-3-Hydroxy-3-methylglutaryl-CoA => (R)-Mevalonate. (R)-Mevalonate + CoA + 2 NADP+ <=> (S)-3-Hydroxy-3-methylglutaryl-CoA + 2 NADPH + 2 H+ (R02082, EC 1.1.1.34). Catalysed by hydroxymethylglutaryl-CoA reductase (NADPH): CBU_0610, CBU_0030.
4. (R)-Mevalonate => (R)-5-Phosphomevalonate. ATP + (R)-Mevalonate <=> ADP + (R)-5-Phosphomevalonate (R02245, EC 2.7.1.36). Catalysed by mevalonate kinase: CBU_0609, CBU_0608.
5. (R)-5-Phosphomevalonate => (R)-5-Diphosphomevalonate. Reaction R03245. No gene is listed for this step.
6. (R)-5-Diphosphomevalonate => Isopentenyl diphosphate. ATP + (R)-5-Diphosphomevalonate <=> ADP + Orthophosphate + Isopentenyl diphosphate + CO2 (R01121, EC 4.1.1.33). Catalysed by diphosphomevalonate decarboxylase: mvaD (CBU_0607).
7. Isopentenyl diphosphate <=> Dimethylallyl diphosphate. Reaction R01123. No gene is listed for this step.

## Reaction sequence 2 (genes listed for only part of it)
1. Dimethylallyl diphosphate + Isopentenyl diphosphate => Geranyl diphosphate. Dimethylallyl diphosphate + Isopentenyl diphosphate <=> Diphosphate + Geranyl diphosphate (R01658, EC 2.5.1.1). Catalysed by farnesyl diphosphate synthase: CBU_1255.
2. Geranyl diphosphate + Isopentenyl diphosphate => trans,trans-Farnesyl diphosphate. Geranyl diphosphate + Isopentenyl diphosphate <=> Diphosphate + trans,trans-Farnesyl diphosphate (R02003, EC 2.5.1.10). Catalysed by farnesyl diphosphate synthase: CBU_1255.
3. trans,trans-Farnesyl diphosphate + Isopentenyl diphosphate => Geranylgeranyl diphosphate. Reaction R02061. No gene is listed for this step.

## Further reactions
* trans,trans-Farnesyl diphosphate => di-trans,poly-cis-Undecaprenyl diphosphate. trans,trans-Farnesyl diphosphate + 8 Isopentenyl diphosphate <=> di-trans,poly-cis-Undecaprenyl diphosphate + 8 Diphosphate (R06447, EC 2.5.1.31). Catalysed by undecaprenyl diphosphate synthase: uppS (CBU_1382).
* trans,trans-Farnesyl diphosphate => all-trans-Octaprenyl diphosphate. trans,trans-Farnesyl diphosphate + 5 Isopentenyl diphosphate <=> all-trans-Octaprenyl diphosphate + 5 Diphosphate (R09248, EC 2.5.1.90). Catalysed by octaprenyl-diphosphate synthase: ispB (CBU_0382).

This pathway is Terpenoid backbone biosynthesis - Coxiella burnetii RSA 493.
KEGG pathway cbu00900
Class: Metabolism > Metabolism of terpenoids and polyketides
